One subsystem of AGORA2 Clostridium bifermentans ATCC 19299, a genome-scale metabolic model of Clostridium bifermentans ATCC 19299, version 2.01: 156 reactions and 21 genes (part 2 of 2).

80. isotetradecanoyl-glycerol-3-phosphate O-acyltransferase, EC 2.3.1.15
   Glycerol 3-phosphate + proton + fa1coa,Iso-C14:0 CoA Isotetradecanoyl-CoA -> 1-isotetradecanoyl-sn-glycerol 3-phosphate (12-methyl-tridecanoyl, iso-C14) + Coenzyme A  (cytosol)
   Genes: g.208271.CDS.2056 and g.208271.CDS.2428

81. isotetradecanoyl-1-acylglycerol-3-phosphate O-acyltransferase, EC 2.3.1.51
   1-isotetradecanoyl-sn-glycerol 3-phosphate (12-methyl-tridecanoyl, iso-C14) + fa1coa,Iso-C14:0 CoA Isotetradecanoyl-CoA -> Coenzyme A + proton + 1,2-diisotetradecanoyl-sn-glycerol 3-phosphate (12-methyl-tridecanoyl, iso-C14)  (cytosol)
   Genes: g.208271.CDS.3259

82. isotetradecanoyl-phosphatidate cytidylyltransferase, EC 2.7.7.41
   CTP + proton + 1,2-diisotetradecanoyl-sn-glycerol 3-phosphate (12-methyl-tridecanoyl, iso-C14) -> CDP-1,2-diisotetradecanoylglycerol (12-methyl-tridecanoyl, iso-C14) + Diphosphate  (cytosol)
   Genes: g.208271.CDS.1894

83. isotetradecanoyl-CDPdiacylglycerolsn-glycerol-3-phosphate 3-phosphatidyltransferase, EC 2.7.8.5
   CDP-1,2-diisotetradecanoylglycerol (12-methyl-tridecanoyl, iso-C14) + Glycerol 3-phosphate -> CMP + proton + Phosphatidylglycerophosphate (12-methyltridecanoyl, iso-C14)  (cytosol)
   Genes: g.208271.CDS.896 or g.208271.CDS.1918

84. isopentadecanoyl-glycerol-3-phosphate O-acyltransferase, EC 2.3.1.15
   Glycerol 3-phosphate + proton + fa3coa,Iso-C15:0 CoA Isopentadecanoyl-CoA -> 1-isopentadecanoyl-sn-glycerol 3-phosphate (13-methyl-tetradecanoyl, iso-C15) + Coenzyme A  (cytosol)
   Genes: g.208271.CDS.2056 and g.208271.CDS.2428

85. isopentadecanoyl-1-acylglycerol-3-phosphate O-acyltransferase, EC 2.3.1.51
   1-isopentadecanoyl-sn-glycerol 3-phosphate (13-methyl-tetradecanoyl, iso-C15) + fa3coa,Iso-C15:0 CoA Isopentadecanoyl-CoA -> Coenzyme A + proton + 1,2-diisopentadecanoyl-sn-glycerol 3-phosphate (13-methyl-tetradecanoyl, iso-C15)  (cytosol)
   Genes: g.208271.CDS.3259

86. isopentadecanoyl-phosphatidate cytidylyltransferase, EC 2.7.7.41
   CTP + proton + 1,2-diisopentadecanoyl-sn-glycerol 3-phosphate (13-methyl-tetradecanoyl, iso-C15) -> CDP-1,2-diisopentadecanoylglycerol (13-methyl-tetradecanoyl, iso-C15) + Diphosphate  (cytosol)
   Genes: g.208271.CDS.1894

87. isopentadecanoyl-CDPdiacylglycerolsn-glycerol-3-phosphate 3-phosphatidyltransferase, EC 2.7.8.5
   CDP-1,2-diisopentadecanoylglycerol (13-methyl-tetradecanoyl, iso-C15) + Glycerol 3-phosphate -> CMP + proton + Phosphatidylglycerophosphate (13-methyltetradecanoyl, iso-C15)  (cytosol)
   Genes: g.208271.CDS.896 or g.208271.CDS.1918

88. isohexadecanoyl-glycerol-3-phosphate O-acyltransferase, EC 2.3.1.15
   Glycerol 3-phosphate + proton + fa6coa,Iso-C16:0 CoA Isohexadecanoyl-CoA -> 1-isohexadecanoyl-sn-glycerol 3-phosphate (14-methyl-pentadecanoyl, iso-C16) + Coenzyme A  (cytosol)
   Genes: g.208271.CDS.2428 and g.208271.CDS.2056

89. isohexadecanoyl-1-acylglycerol-3-phosphate O-acyltransferase, EC 2.3.1.51
   1-isohexadecanoyl-sn-glycerol 3-phosphate (14-methyl-pentadecanoyl, iso-C16) + fa6coa,Iso-C16:0 CoA Isohexadecanoyl-CoA -> Coenzyme A + proton + 1,2-diisohexadecanoyl-sn-glycerol 3-phosphate (14-methyl-pentadecanoyl, iso-C16)  (cytosol)
   Genes: g.208271.CDS.3259

90. isohexadecanoyl-phosphatidate cytidylyltransferase, EC 2.7.7.41
   CTP + proton + 1,2-diisohexadecanoyl-sn-glycerol 3-phosphate (14-methyl-pentadecanoyl, iso-C16) -> CDP-1,2-diisohexadecanoylglycerol (14-methyl-pentadecanoyl, iso-C16) + Diphosphate  (cytosol)
   Genes: g.208271.CDS.1894

91. isohexadecanoyl-CDPdiacylglycerolsn-glycerol-3-phosphate 3-phosphatidyltransferase, EC 2.7.8.5
   CDP-1,2-diisohexadecanoylglycerol (14-methyl-pentadecanoyl, iso-C16) + Glycerol 3-phosphate -> CMP + proton + Phosphatidylglycerophosphate (14-methylpentadecanoyl, iso-C16)  (cytosol)
   Genes: g.208271.CDS.1918 or g.208271.CDS.896

92. isoheptadecanoyl-glycerol-3-phosphate O-acyltransferase, EC 2.3.1.15
   Glycerol 3-phosphate + fa11coa, Iso-C17:0 CoA Isoheptadecanoyl-CoA -> 1-isoheptadecanoyl-sn-glycerol 3-phosphate (15-methyl-hexadecanoyl, iso-C17) + Coenzyme A  (cytosol)
   Genes: g.208271.CDS.2056 and g.208271.CDS.2428

93. isoheptadecanoyl-1-acylglycerol-3-phosphate O-acyltransferase, EC 2.3.1.51
   1-isoheptadecanoyl-sn-glycerol 3-phosphate (15-methyl-hexadecanoyl, iso-C17) + fa11coa, Iso-C17:0 CoA Isoheptadecanoyl-CoA -> Coenzyme A + 1,2-diisoheptadecanoyl-sn-glycerol 3-phosphate (15-methyl-hexadecanoyl, iso-C17)  (cytosol)
   Genes: g.208271.CDS.3259

94. isoheptadecanoyl-phosphatidate cytidylyltransferase, EC 2.7.7.41
   CTP + proton + 1,2-diisoheptadecanoyl-sn-glycerol 3-phosphate (15-methyl-hexadecanoyl, iso-C17) -> CDP-1,2-diisoheptadecanoylglycerol (15-methyl-hexadecanoyl, iso-C17) + Diphosphate  (cytosol)
   Genes: g.208271.CDS.1894

95. isoheptadecanoyl-CDPdiacylglycerolsn-glycerol-3-phosphate 3-phosphatidyltransferase, EC 2.7.8.5
   CDP-1,2-diisoheptadecanoylglycerol (15-methyl-hexadecanoyl, iso-C17) + Glycerol 3-phosphate -> CMP + proton + Phosphatidylglycerophosphate (15-methyl-hexadecanoyl, iso-C17)  (cytosol)
   Genes: g.208271.CDS.1918 or g.208271.CDS.896

96. isoheptadecanoyl-Phosphatidylglycerophosphate phosphohydrolase, EC 3.1.3.27
   Water + Phosphatidylglycerophosphate (15-methyl-hexadecanoyl, iso-C17) -> Phosphatidylglycerol (15-methyl-hexadecanoyl, iso-C17) + hydrogenphosphate  (cytosol)

97. isoheptadecanoyl-CDPdiacylglycerol-serine O-phosphatidyltransferase, EC 2.7.8.8
   CDP-1,2-diisoheptadecanoylglycerol (15-methyl-hexadecanoyl, iso-C17) + L-serine -> CMP + proton + Phosphatidylserine (15-methyl-hexadecanoyl, iso-C17)  (cytosol)

98. isoheptadecanoyl-phosphatidylserine decarboxylase, EC 4.1.1.65
   proton + Phosphatidylserine (15-methyl-hexadecanoyl, iso-C17) -> Carbon dioxide + Phosphatidylethanolamine (15-methyl-hexadecanoyl, iso-C17)  (cytosol)

99. isoheptadecanoyl-phosphatidic acid phosphatase, EC 3.1.3.4
   Water + 1,2-diisoheptadecanoyl-sn-glycerol 3-phosphate (15-methyl-hexadecanoyl, iso-C17) -> 1,2-Diisoheptadecanoyl-sn-glycerol + hydrogenphosphate  (cytosol)

100. isoheptadecanoyl-Diacylglycerol kinase, EC 2.7.1.107
   1,2-Diisoheptadecanoyl-sn-glycerol + ATP -> ADP + proton + 1,2-diisoheptadecanoyl-sn-glycerol 3-phosphate (15-methyl-hexadecanoyl, iso-C17)  (cytosol)
   Genes: g.208271.CDS.1885

101. glycerol-3-phosphate cytidylyltransferase, EC 2.7.7.39
   CTP + Glycerol 3-phosphate + proton -> CDPglycerol + Diphosphate  (cytosol)

102. glycerol-3-phosphate dehydrogenase (NADP), EC 1.1.1.94
   Glycerol 3-phosphate + Nicotinamide adenine dinucleotide phosphate -> Dihydroxyacetone phosphate + proton + Nicotinamide adenine dinucleotide phosphate - reduced  (cytosol)
   Genes: g.208271.CDS.2921 or g.208271.CDS.2921

103. glycerol 3 phosphate dehydrogenase FAD irreversible
   Flavin adenine dinucleotide oxidized + Glycerol 3-phosphate -> Dihydroxyacetone phosphate + Flavin adenine dinucleotide reduced  (cytosol)
   Genes: g.208271.CDS.2349 or g.208271.CDS.690

104. Phosphatidylserine syntase (n-C18:0), EC 2.7.8.8
   CDP-1,2-dioctadecanoylglycerol + L-serine -> CMP + proton + phosphatidylserine (dioctadecanoyl, n-C18:0)  (cytosol)

105. Phosphatidylserine decarboxylase (n-C18:0), EC 4.1.1.65
   proton + phosphatidylserine (dioctadecanoyl, n-C18:0) -> Carbon dioxide + phosphatidylethanolamine (dioctadecanoyl, n-C18:0)  (cytosol)

106. apolipoprotein N acyl transferase, EC 2.3.1.-
   Acetyl-CoA + Water + 2,3,4,5-Tetrahydrodipicolinate <-> N Acetyl L 2 amino 6 oxopimelate + Coenzyme A  (cytosol)
   Genes: g.208271.CDS.2890

107. diacylglycerol kinase (n-C12:0), EC 2.7.1.107
   1,2-Diacyl-sn-glycerol (didodecanoyl, n-C12:0) + ATP -> ADP + proton + 1,2-didodecanoyl-sn-glycerol 3-phosphate  (cytosol)
   Genes: g.208271.CDS.1885

108. diacylglycerol kinase (n-C14:0), EC 2.7.1.107
   1,2-Diacyl-sn-glycerol (ditetradecanoyl, n-C14:0) + ATP -> ADP + proton + 1,2-ditetradecanoyl-sn-glycerol 3-phosphate  (cytosol)
   Genes: g.208271.CDS.1885

109. diacylglycerol kinase (n-C14:1), EC 2.7.1.107
   1,2-Diacyl-sn-glycerol (ditetradec-7-enoyl, n-C14:1) + ATP -> ADP + proton + 1,2-ditetradec-7-enoyl-sn-glycerol 3-phosphate  (cytosol)
   Genes: g.208271.CDS.1885

110. diacylglycerol kinase (n-C16:0), EC 2.7.1.107
   1,2-Diacyl-sn-glycerol (dihexadecanoyl, n-C16:0) + ATP -> ADP + proton + 1,2-dihexadecanoyl-sn-glycerol 3-phosphate  (cytosol)
   Genes: g.208271.CDS.1885

111. diacylglycerol kinase (n-C16:1), EC 2.7.1.107
   1,2-Diacyl-sn-glycerol (dihexadec-9-enoyl, n-C16:1) + ATP -> ADP + proton + 1,2-dihexadec-9-enoyl-sn-glycerol 3-phosphate  (cytosol)
   Genes: g.208271.CDS.1885

112. diacylglycerol kinase (n-C18:0), EC 2.7.1.107
   1,2-Diacyl-sn-glycerol (dioctadecanoyl, n-C18:0) + ATP -> ADP + proton + 1,2-dioctadecanoyl-sn-glycerol 3-phosphate  (cytosol)
   Genes: g.208271.CDS.1885

113. diacylglycerol kinase (n-C18:1), EC 2.7.1.107
   1,2-Diacyl-sn-glycerol (dioctadec-11-enoyl, n-C18:1) + ATP -> ADP + proton + 1,2-dioctadec-11-enoyl-sn-glycerol 3-phosphate  (cytosol)
   Genes: g.208271.CDS.1885

114. Glycerophosphodiester Phosphodiesterase (Glycerophosphocholine), EC 3.1.4.2, 3.1.4.46
   sn-Glycero-3-phosphocholine + Water -> Choline + Glycerol 3-phosphate + proton  (cytosol)
   Genes: g.208271.CDS.854

115. anteisopentadecanoyl-Diacylglycerol kinase, EC 2.7.1.107
   1,2-Dianteisopentadecanoyl-sn-glycerol + ATP -> ADP + proton + 1,2-dianteisopentadecanoyl-sn-glycerol 3-phosphate (12-methyl-tetradecanoyl, anteiso-C15)  (cytosol)
   Genes: g.208271.CDS.1885

116. isohexadecanoyl-Diacylglycerol kinase, EC 2.7.1.107
   1,2-Diisohexadecanoyl-sn-glycerol + ATP -> ADP + proton + 1,2-diisohexadecanoyl-sn-glycerol 3-phosphate (14-methyl-pentadecanoyl, iso-C16)  (cytosol)
   Genes: g.208271.CDS.1885

117. isopentadecanoyl-Diacylglycerol kinase, EC 2.7.1.107
   1,2-Diisopentadecanoyl-sn-glycerol + ATP -> ADP + proton + 1,2-diisopentadecanoyl-sn-glycerol 3-phosphate (13-methyl-tetradecanoyl, iso-C15)  (cytosol)
   Genes: g.208271.CDS.1885

118. isotetradecanoyl-Diacylglycerol kinase, EC 2.7.1.107
   1,2-Diisotetradecanoyl-sn-glycerol + ATP -> ADP + proton + 1,2-diisotetradecanoyl-sn-glycerol 3-phosphate (12-methyl-tridecanoyl, iso-C14)  (cytosol)
   Genes: g.208271.CDS.1885

119. Lysophospholipase L1 (2-acylglycerophosphoethanolamine, n-C12:0), EC 3.1.1.5
   1-Acyl-sn-glycero-3-phosphoethanolamine (n-C12:0) + Water -> laurate + sn-Glycero-3-phosphoethanolamine + proton  (cytosol)
   Genes: g.208271.CDS.3326

120. Glycerophosphodiester phosphodiesterase (Glycerophosphoethanolamine), EC 3.1.4.46
   sn-Glycero-3-phosphoethanolamine + Water -> Ethanolamine + Glycerol 3-phosphate + proton  (cytosol)
   Genes: g.208271.CDS.854

121. Lysophospholipase L1 (2-acylglycerophosphoethanolamine, n-C14:0), EC 3.1.1.5
   1-Acyl-sn-glycero-3-phosphoethanolamine (n-C14:0) + Water -> sn-Glycero-3-phosphoethanolamine + proton + tetradecanoate (n-C14:0)  (cytosol)
   Genes: g.208271.CDS.3326

122. Lysophospholipase L1 (2-acylglycerophosphoethanolamine, n-C14:1), EC 3.1.1.5
   1-Acyl-sn-glycero-3-phosphoethanolamine (n-C14:1) + Water -> sn-Glycero-3-phosphoethanolamine + proton + tetradecenoate (n-C14:1)  (cytosol)
   Genes: g.208271.CDS.3326

123. Lysophospholipase L1 (2-acylglycerophosphoethanolamine, n-C16:0), EC 3.1.1.5
   1-Acyl-sn-glycero-3-phosphoethanolamine (n-C16:0) + Water -> sn-Glycero-3-phosphoethanolamine + proton + Hexadecanoate (n-C16:0)  (cytosol)
   Genes: g.208271.CDS.3326

124. Lysophospholipase L1 (2-acylglycerophosphoethanolamine, n-C16:1), EC 3.1.1.5
   1-Acyl-sn-glycero-3-phosphoethanolamine (n-C16:1) + Water -> sn-Glycero-3-phosphoethanolamine + proton + Hexadecenoate (n-C16:1)  (cytosol)
   Genes: g.208271.CDS.3326

125. Lysophospholipase L1 (2-acylglycerophosphoethanolamine, n-C18:0), EC 3.1.1.5
   1-Acyl-sn-glycero-3-phosphoethanolamine (n-C18:0) + Water -> sn-Glycero-3-phosphoethanolamine + proton + octadecanoate (n-C18:0)  (cytosol)
   Genes: g.208271.CDS.3326

126. Lysophospholipase L1 (2-acylglycerophosphoethanolamine, n-C18:1), EC 3.1.1.5
   1-Acyl-sn-glycero-3-phosphoethanolamine (n-C18:1) + Water -> sn-Glycero-3-phosphoethanolamine + proton + octadecenoate (n-C18:1)  (cytosol)
   Genes: g.208271.CDS.3326

127. Lysophospholipase L1 (2-acylglycerophosphoglycerol, n-C12:0), EC 3.1.1.5
   1-Acyl-sn-glycero-3-phosphoglycerol (n-C12:0) + Water -> laurate + Glycerophosphoglycerol + proton  (cytosol)
   Genes: g.208271.CDS.3326

128. Glycerophosphodiester phosphodiesterase (Glycerophosphoglycerol), EC 3.1.4.46
   Glycerophosphoglycerol + Water -> Glycerol 3-phosphate + Glycerol + proton  (cytosol)
   Genes: g.208271.CDS.854

129. Lysophospholipase L1 (2-acylglycerophosphoglycerol, n-C14:0), EC 3.1.1.5
   1-Acyl-sn-glycero-3-phosphoglycerol (n-C14:0) + Water -> Glycerophosphoglycerol + proton + tetradecanoate (n-C14:0)  (cytosol)
   Genes: g.208271.CDS.3326

130. Lysophospholipase L1 (2-acylglycerophosphoglycerol, n-C14:1), EC 3.1.1.5
   1-Acyl-sn-glycero-3-phosphoglycerol (n-C14:1) + Water -> Glycerophosphoglycerol + proton + tetradecenoate (n-C14:1)  (cytosol)
   Genes: g.208271.CDS.3326

131. Lysophospholipase L1 (2-acylglycerophosphoglycerol, n-C16:0), EC 3.1.1.5
   1-Acyl-sn-glycero-3-phosphoglycerol (n-C16:0) + Water -> Glycerophosphoglycerol + proton + Hexadecanoate (n-C16:0)  (cytosol)
   Genes: g.208271.CDS.3326

132. Lysophospholipase L1 (2-acylglycerophosphoglycerol, n-C16:1), EC 3.1.1.5
   1-Acyl-sn-glycero-3-phosphoglycerol (n-C16:1) + Water -> Glycerophosphoglycerol + proton + Hexadecenoate (n-C16:1)  (cytosol)
   Genes: g.208271.CDS.3326

133. Lysophospholipase L1 (2-acylglycerophosphoglycerol, n-C18:0), EC 3.1.1.5
   1-Acyl-sn-glycero-3-phosphoglycerol (n-C18:0) + Water -> Glycerophosphoglycerol + proton + octadecanoate (n-C18:0)  (cytosol)
   Genes: g.208271.CDS.3326

134. Lysophospholipase L1 (2-acylglycerophosphoglycerol, n-C18:1), EC 3.1.1.5
   1-Acyl-sn-glycero-3-phosphoglycerol (n-C18:1) + Water -> Glycerophosphoglycerol + proton + octadecenoate (n-C18:1)  (cytosol)
   Genes: g.208271.CDS.3326

135. Lysophospholipase L2 (2-acylglycerophosphotidate, n-C12:0), EC 3.1.1.5
   2-dodecanoyl-sn-glycerol 3-phosphate + Water -> laurate + Glycerol 3-phosphate + 2 proton  (cytosol)
   Genes: g.208271.CDS.3326

136. Lysophospholipase L2 (2-acylglycerophosphotidate, n-C14:0), EC 3.1.1.5
   2-tetradecanoyl-sn-glycerol 3-phosphate + Water -> Glycerol 3-phosphate + 2 proton + tetradecanoate (n-C14:0)  (cytosol)
   Genes: g.208271.CDS.3326

137. Lysophospholipase L2 (2-acylglycerophosphotidate, n-C14:1), EC 3.1.1.5
   2-tetradec-7-enoyl-sn-glycerol 3-phosphate + Water -> Glycerol 3-phosphate + 2 proton + tetradecenoate (n-C14:1)  (cytosol)
   Genes: g.208271.CDS.3326

138. Lysophospholipase L2 (2-acylglycerophosphotidate, n-C16:0), EC 3.1.1.5
   2-hexadecanoyl-sn-glycerol 3-phosphate + Water -> Glycerol 3-phosphate + 2 proton + Hexadecanoate (n-C16:0)  (cytosol)
   Genes: g.208271.CDS.3326

139. Lysophospholipase L2 (2-acylglycerophosphotidate, n-C16:1), EC 3.1.1.5
   2-hexadec-9-enoyl-sn-glycerol 3-phosphate + Water -> Glycerol 3-phosphate + 2 proton + Hexadecenoate (n-C16:1)  (cytosol)
   Genes: g.208271.CDS.3326

140. Lysophospholipase L2 (2-acylglycerophosphotidate, n-C18:0), EC 3.1.1.5
   2-octadecanoyl-sn-glycerol 3-phosphate + Water -> Glycerol 3-phosphate + 2 proton + octadecanoate (n-C18:0)  (cytosol)
   Genes: g.208271.CDS.3326

141. Lysophospholipase L2 (2-acylglycerophosphotidate, n-C18:1), EC 3.1.1.5
   2-octadec-11-enoyl-sn-glycerol 3-phosphate + Water -> Glycerol 3-phosphate + 2 proton + octadecenoate (n-C18:1)  (cytosol)
   Genes: g.208271.CDS.3326

142. Lysophospholipase L2 (2-acylglycerophosphoethanolamine, n-C12:0), EC 3.1.1.5
   2-Acyl-sn-glycero-3-phosphoethanolamine (n-C12:0) + Water -> laurate + sn-Glycero-3-phosphoethanolamine + proton  (cytosol)
   Genes: g.208271.CDS.3326

143. Lysophospholipase L2 (2-acylglycerophosphoethanolamine, n-C14:0), EC 3.1.1.5
   2-Acyl-sn-glycero-3-phosphoethanolamine (n-C14:0) + Water -> sn-Glycero-3-phosphoethanolamine + proton + tetradecanoate (n-C14:0)  (cytosol)
   Genes: g.208271.CDS.3326

144. Lysophospholipase L2 (2-acylglycerophosphoethanolamine, n-C14:1), EC 3.1.1.5
   2-Acyl-sn-glycero-3-phosphoethanolamine (n-C14:1) + Water -> sn-Glycero-3-phosphoethanolamine + proton + tetradecenoate (n-C14:1)  (cytosol)
   Genes: g.208271.CDS.3326

145. Lysophospholipase L2 (2-acylglycerophosphoethanolamine, n-C16:0), EC 3.1.1.5
   2-Acyl-sn-glycero-3-phosphoethanolamine (n-C16:0) + Water -> sn-Glycero-3-phosphoethanolamine + proton + Hexadecanoate (n-C16:0)  (cytosol)
   Genes: g.208271.CDS.3326

146. Lysophospholipase L2 (2-acylglycerophosphoethanolamine, n-C16:1), EC 3.1.1.5
   2-Acyl-sn-glycero-3-phosphoethanolamine (n-C16:1) + Water -> sn-Glycero-3-phosphoethanolamine + proton + Hexadecenoate (n-C16:1)  (cytosol)
   Genes: g.208271.CDS.3326

147. Lysophospholipase L2 (2-acylglycerophosphoethanolamine, n-C18:0), EC 3.1.1.5
   2-Acyl-sn-glycero-3-phosphoethanolamine (n-C18:0) + Water -> sn-Glycero-3-phosphoethanolamine + proton + octadecanoate (n-C18:0)  (cytosol)
   Genes: g.208271.CDS.3326

148. Lysophospholipase L2 (2-acylglycerophosphoethanolamine, n-C18:1), EC 3.1.1.5
   2-Acyl-sn-glycero-3-phosphoethanolamine (n-C18:1) + Water -> sn-Glycero-3-phosphoethanolamine + proton + octadecenoate (n-C18:1)  (cytosol)
   Genes: g.208271.CDS.3326

149. Lysophospholipase L2 (2-acylglycerophosphoglycerol, n-C12:0), EC 3.1.1.5
   2-Acyl-sn-glycero-3-phosphoglycerol (n-C12:0) + Water -> laurate + Glycerophosphoglycerol + proton  (cytosol)
   Genes: g.208271.CDS.3326

150. Lysophospholipase L2 (2-acylglycerophosphoglycerol, n-C14:0), EC 3.1.1.5
   2-Acyl-sn-glycero-3-phosphoglycerol (n-C14:0) + Water -> Glycerophosphoglycerol + proton + tetradecanoate (n-C14:0)  (cytosol)
   Genes: g.208271.CDS.3326

151. Lysophospholipase L2 (2-acylglycerophosphoglycerol, n-C14:1), EC 3.1.1.5
   2-Acyl-sn-glycero-3-phosphoglycerol (n-C14:1) + Water -> Glycerophosphoglycerol + proton + tetradecenoate (n-C14:1)  (cytosol)
   Genes: g.208271.CDS.3326

152. Lysophospholipase L2 (2-acylglycerophosphoglycerol, n-C16:0), EC 3.1.1.5
   2-Acyl-sn-glycero-3-phosphoglycerol (n-C16:0) + Water -> Glycerophosphoglycerol + proton + Hexadecanoate (n-C16:0)  (cytosol)
   Genes: g.208271.CDS.3326

153. Lysophospholipase L2 (2-acylglycerophosphoglycerol, n-C16:1), EC 3.1.1.5
   2-Acyl-sn-glycero-3-phosphoglycerol (n-C16:1) + Water -> Glycerophosphoglycerol + proton + Hexadecenoate (n-C16:1)  (cytosol)
   Genes: g.208271.CDS.3326

154. Lysophospholipase L2 (2-acylglycerophosphoglycerol, n-C18:0), EC 3.1.1.5
   2-Acyl-sn-glycero-3-phosphoglycerol (n-C18:0) + Water -> Glycerophosphoglycerol + proton + octadecanoate (n-C18:0)  (cytosol)
   Genes: g.208271.CDS.3326

155. Lysophospholipase L2 (2-acylglycerophosphoglycerol, n-C18:1), EC 3.1.1.5
   2-Acyl-sn-glycero-3-phosphoglycerol (n-C18:1) + Water -> Glycerophosphoglycerol + proton + octadecenoate (n-C18:1)  (cytosol)
   Genes: g.208271.CDS.3326

156. Phosphoethanolamine Cytidyltransferase, EC 2.7.7.14
   CTP + O-phosphonatoethanaminium(1-) + proton -> CDP-ethanolamine(1-) + Diphosphate  (cytosol)
   Genes: g.208271.CDS.1673

Subsystem: Glycerophospholipid metabolism